Path2Models BMID000000141687: Butanoate metabolism
Organism: Rubrobacter xylanophilus (strain DSM 9941 / NBRC 16129)
28 reactions and 57 genes.
The model assigns no subsystems; reactions are grouped by the KEGG pathway of their KEGG reaction, so a group may be only a fragment of its pathway. Arrows are two-way because the pipeline did not curate directions.

1. Butanoyl-CoA:oxygen 2-oxidoreductase (MNXR54960_i), EC 1.3.3.6, 1.3.8.1, 1.3.8.7, 1.3.99.-, 1.3.99.2, 1.3.99.3
   H(+) + crotonoyl-CoA(4-) + FADH2 <-> H(+) + butanoyl-CoA + FAD  (intracellular)
   Genes: Rxyl_1707 or Rxyl_2278 or Rxyl_2418 or Rxyl_2735

2. Butanoyl-CoA:(acceptor) 2,3-oxidoreductase (MNXR410_i), EC 1.3.1.44, 1.3.8.1, 1.3.99.2
   H(+) + NADH(2-) + crotonoyl-CoA(4-) <-> butanoyl-CoA + NAD(+)  (intracellular)
   Genes: Rxyl_1707 or Rxyl_2278 or Rxyl_2418 or Rxyl_2735

3. Butanoyl-CoA:acetate CoA-transferase (MNXR980_i), EC 2.8.3.8
   acetyl-CoA(4-) + butyrate <-> butanoyl-CoA + acetate  (intracellular)

4. (E)-Glutaconate CoA-transferase (MNXR59581_i), EC 2.8.3.12
   H(+) + 2-hydroxyglutarate(2-) + acetyl-CoA(4-) <-> acetate + 2-Hydroxyglutaryl-CoA  (intracellular)
   Genes: Rxyl_1583 or Rxyl_1584

5. butanoyl-CoA:NADP+ 2,3-oxidoreductase (MNXR9231_i), EC 1.3.1.86
   H(+) + crotonoyl-CoA(4-) + NADPH <-> butanoyl-CoA + NADP(+)  (intracellular)
   Genes: MetaCyc_GH8O_1741_MONOMER or MetaCyc_GH8O_2537_MONOMER

6. Succinate-semialdehyde:NADP+ oxidoreductase (MNXR4910_i), EC 1.2.1.16, 1.2.1.79
   2 H(+) + succinate(2-) + NADPH <-> 4-oxobutanoate + H2O + NADP(+)  (intracellular)
   Genes: Rxyl_1760 or Rxyl_2905 or Rxyl_3175 or MetaCyc_GH8O_2509_MONOMER or MetaCyc_GH8O_1794_MONOMER or MetaCyc_GH8O_2967_MONOMER or MetaCyc_GH8O_3237_MONOMER

7. (S)-3-Hydroxybutanoyl-CoA:NADP+ oxidoreductase (MNXR5688_i), EC 1.1.1.157, 1.1.1.35
   H(+) + acetoacetyl-CoA(4-) + NADPH <-> (S)-3-hydroxybutanoyl-CoA(4-) + NADP(+)  (intracellular)
   Genes: Rxyl_1761 or Rxyl_2336 or Rxyl_2057 or Rxyl_2453

8. (S)-3-Hydroxybutanoyl-CoA:NAD+ oxidoreductase (MNXR2899_i), EC 1.1.1.157, 1.1.1.211, 1.1.1.35
   H(+) + NADH(2-) + acetoacetyl-CoA(4-) <-> (S)-3-hydroxybutanoyl-CoA(4-) + NAD(+)  (intracellular)
   Genes: Rxyl_2057 or Rxyl_2453 or Rxyl_1761 or Rxyl_2336

9. (S)-3-Hydroxybutanoyl-CoA hydro-lyase (MNXR1863_i), EC 4.2.1.-, 4.2.1.116, 4.2.1.17, 4.2.1.55
   H2O + crotonoyl-CoA(4-) <-> (S)-3-hydroxybutanoyl-CoA(4-)  (intracellular)
   Genes: Rxyl_2453 or Rxyl_2368 or MetaCyc_GH8O_1902_MONOMER

10. (S)-3-Hydroxybutanoyl-CoA 3-epimerase (MNXR6494_i), EC 5.1.2.3
   (R)-3-hydroxybutanoyl-CoA(4-) <-> (S)-3-hydroxybutanoyl-CoA(4-)  (intracellular)
   Genes: Rxyl_2453

11. (R)-3-Hydroxybutanoate:NAD+ oxidoreductase (MNXR943_i), EC 1.1.1.30
   (R)-3-hydroxybutanoate + NAD(+) <-> H(+) + NADH(2-) + acetoacetate  (intracellular)
   Genes: Rxyl_2343 or MetaCyc_GH8O_2393_MONOMER

12. (S)-3-hydroxy-3-methylglutaryl-CoA acetoacetate-lyase (acetyl-CoA-forming) (MNXR2984_i), EC 4.1.3.4
   acetoacetate + acetyl-CoA(4-) <-> (3S)-3-hydroxy-3-methylglutaryl-CoA(5-)  (intracellular)
   Genes: Rxyl_1697 or MetaCyc_GH8O_1731_MONOMER

13. Acetoacetate:CoA ligase (AMP-forming) (MNXR302_i), EC 6.2.1.16
   diphosphate(3-) + acetoacetyl-CoA(4-) + AMP <-> CoA + acetoacetate + ATP  (intracellular)
   Genes: Rxyl_1569 or Rxyl_2342

14. Succinate-semialdehyde:NAD+ oxidoreductase (MNXR4909_i), EC 1.2.1.16, 1.2.1.24
   2 H(+) + NADH(2-) + succinate(2-) <-> 4-oxobutanoate + H2O + NAD(+)  (intracellular)
   Genes: Rxyl_1760 or Rxyl_2905 or Rxyl_3175

15. R03544 (MNXR15352_i), EC 1.1.1.-
   H(+) + NADH(2-) + butanal <-> butan-1-ol + NAD(+)  (intracellular)
   Genes: Rxyl_0351

16. R03545 (MNXR5472_i), EC 1.1.1.-
   H(+) + butanal + NADPH <-> butan-1-ol + NADP(+)  (intracellular)
   Genes: Rxyl_0351

17. (R)-3-Hydroxybutanoyl-CoA:NADP+ oxidoreductase (MNXR11014_i), EC 1.1.1.36
   H(+) + acetoacetyl-CoA(4-) + NADPH <-> (R)-3-hydroxybutanoyl-CoA(4-) + NADP(+)  (intracellular)
   Genes: Rxyl_2393

18. (3R)-3-Hydroxybutanoyl-CoA hydro-lyase (MNXR154_i), EC 1.1.1.36, 4.2.1.55
   H2O + crotonoyl-CoA(4-) <-> (R)-3-hydroxybutanoyl-CoA(4-)  (intracellular)
   Genes: Rxyl_2368 or MetaCyc_GH8O_2418_MONOMER

19. R04254 (MNXR36007_i), EC 2.3.1.-
   CoA + poly(3-hydroxybutyrate) <-> (R)-3-hydroxybutanoyl-CoA(4-)  (intracellular)
   Genes: Rxyl_2386

20. (R)-Malate:NAD+ oxidoreductase (decarboxylating) (MNXR3382_i), EC 1.1.1.83
   (R)-malate(2-) + NAD(+) <-> NADH(2-) + CO(2) + pyruvate  (intracellular)
   Genes: Rxyl_1183

21. pyruvate:ferredoxin 2-oxidoreductase (CoA-acetylating) (MNXR56605_i), EC 1.2.7.-, 1.2.7.1
   H(+) + CO(2) + reduced ferredoxin + acetyl-CoA(4-) <-> CoA + oxidized ferredoxin + pyruvate  (intracellular)
   Genes: Rxyl_0920 or Rxyl_0921 or Rxyl_0348 or Rxyl_0349 or Rxyl_0350 or Rxyl_2324 or Rxyl_2325 or Rxyl_2403 or Rxyl_2404 or Rxyl_2405 or Rxyl_2549 or Rxyl_3050 or MetaCyc_GH8O_931_MONOMER or MetaCyc_GH8O_932_MONOMER

22. pyruvate:pyruvate acetaldehydetransferase (decarboxylating) (MNXR392_i), EC 2.2.1.6, 4.1.3.18
   H(+) + 2 pyruvate <-> CO(2) + 2-acetyllactate  (intracellular)
   Genes: Rxyl_3125 or MetaCyc_GH8O_3187_MONOMER

23. 4-aminobutyrate transaminase (pyruvate dependent) (MNXR22781_i), EC 2.6.1.-, 2.6.1.96
   4-oxobutanoate + L-alanine zwitterion <-> 4-aminobutanoate + pyruvate  (intracellular)
   Genes: Rxyl_2903

24. 4-aminobutanoate:2-oxoglutarate aminotransferase (MNXR30569_i), EC 2.6.1.19
   4-oxobutanoate + L-glutamate <-> 4-aminobutanoate + 2-oxoglutarate  (intracellular)
   Genes: Rxyl_2903 or MetaCyc_GH8O_2965_MONOMER

25. Acetyl-CoA:formate C-acetyltransferase (MNXR4175_i), EC 1.97.1.4, 2.3.1.54
   CoA + pyruvate <-> acetyl-CoA(4-) + formate  (intracellular)
   Genes: Rxyl_0348 or Rxyl_0349 or Rxyl_0350 or Rxyl_0920 or Rxyl_0921 or Rxyl_2324 or Rxyl_2325 or Rxyl_2403 or Rxyl_2404 or Rxyl_2405 or Rxyl_2549 or Rxyl_3050

26. Acetyl-CoA:acetyl-CoA C-acetyltransferase (MNXR341_i), EC 2.3.1.16, 2.3.1.9
   CoA + acetoacetyl-CoA(4-) <-> 2 acetyl-CoA(4-)  (intracellular)
   Genes: Rxyl_1582 or Rxyl_1842 or Rxyl_2389 or Rxyl_2530

27. Succinate:ubiquinone oxidoreductase (MNXR35686_i), EC 1.3.5.1
   succinate(2-) + Ubiquinone <-> Ubiquinol + fumarate(2-)  (intracellular)
   Genes: Rxyl_0011 or Rxyl_0012 or Rxyl_0355

28. Maleate cis-trans-isomerase (MNXR3385_i), EC 5.2.1.1
   fumarate(2-) <-> maleate(2-)  (intracellular)